A KEGG organism pathway
Organism: Candidatus Methylopumilus turicensis (Prokaryotes > Bacteria > Betaproteobacteria > Methylopumilus)
Derived from the reference map by orthology, which does not show that the pathway is active here.

Reaction sequence 1
(1) IMP => Xanthosine 5'-phosphate. IMP + NAD+ + H2O <=> Xanthosine 5'-phosphate + NADH + H+ (R01130, EC 1.1.1.205). Catalysed by IMP dehydrogenase: guaB (BN1209_0694).
(2) Xanthosine 5'-phosphate => GMP. ATP + Xanthosine 5'-phosphate + Ammonia <=> AMP + Diphosphate + GMP (R01230, EC 6.3.5.2). Catalysed by GMP synthase (glutamine-hydrolysing): guaA (BN1209_0693). Alternatively: ATP + Xanthosine 5'-phosphate + L-Glutamine + H2O <=> AMP + Diphosphate + GMP + L-Glutamate (R01231, EC 6.3.5.2). Catalysed by GMP synthase (glutamine-hydrolysing): guaA.
(3) GMP <=> GDP. ATP + GMP <=> ADP + GDP (R00332, EC 2.7.4.8). Catalysed by guanylate kinase: gmk (BN1209_0029).
(4) GDP <=> GTP. ATP + GDP <=> ADP + GTP (R00330, EC 2.7.4.6). Catalysed by nucleoside-diphosphate kinase: ndk (BN1209_0800).

Reaction sequence 2
(1) UMP <=> UDP. ATP + UMP <=> ADP + UDP (R00158, EC 2.7.4.22). Catalysed by uridylate kinase: pyrH (BN1209_0850).
(2) UDP <=> UTP. ATP + UDP <=> ADP + UTP (R00156, EC 2.7.4.6). Catalysed by nucleoside-diphosphate kinase: ndk.
(3) UTP => CTP. ATP + UTP + Ammonia <=> ADP + Orthophosphate + CTP (R00571, EC 6.3.4.2). Catalysed by CTP synthase: pyrG (BN1209_0556). Alternatively: ATP + UTP + L-Glutamine + H2O <=> ADP + Orthophosphate + CTP + L-Glutamate (R00573, EC 6.3.4.2). Catalysed by CTP synthase: pyrG.
(4) CTP <=> CDP. ATP + CDP <=> ADP + CTP (R00570, EC 2.7.4.6). Catalysed by nucleoside-diphosphate kinase: ndk.

Reaction sequence 3
(1) IMP => N6-(1,2-Dicarboxyethyl)-AMP. GTP + IMP + L-Aspartate <=> GDP + Orthophosphate + N6-(1,2-Dicarboxyethyl)-AMP (R01135, EC 6.3.4.4). Catalysed by adenylosuccinate synthase: purA (BN1209_0838).
(2) N6-(1,2-Dicarboxyethyl)-AMP => AMP. N6-(1,2-Dicarboxyethyl)-AMP <=> Fumarate + AMP (R01083, EC 4.3.2.2). Catalysed by adenylosuccinate lyase: purB (BN1209_1051).
(3) AMP <=> ADP. ATP + AMP <=> 2 ADP (R00127, EC 2.7.4.3). Catalysed by adenylate kinase: adk (BN1209_0430).
(4) ADP <=> ATP. ATP + NDP <=> ADP + Nucleoside triphosphate (R00331, EC 2.7.4.6). Catalysed by nucleoside-diphosphate kinase: ndk.

Reaction sequence 4
(1) ADP => dADP. dADP + Thioredoxin disulfide + H2O <=> Thioredoxin + ADP (R02017, EC 1.17.4.1). Catalysed by ribonucleoside-diphosphate reductase alpha chain: BN1209_1671.
(2) dADP <=> dATP. ATP + dADP <=> ADP + dATP (R01137, EC 2.7.4.6). Catalysed by nucleoside-diphosphate kinase: ndk.
(3) New starting compound: GDP => dGDP. dGDP + Thioredoxin disulfide + H2O <=> GDP + Thioredoxin (R02019, EC 1.17.4.1). Catalysed by ribonucleoside-diphosphate reductase alpha chain: BN1209_1671.
(4) dGDP <=> dGTP. ATP + dGDP <=> ADP + dGTP (R01857, EC 2.7.4.6). Catalysed by nucleoside-diphosphate kinase: ndk.
(5) New starting compound: CDP => dCDP. dCDP + Thioredoxin disulfide + H2O <=> Thioredoxin + CDP (R02024, EC 1.17.4.1). Catalysed by ribonucleoside-diphosphate reductase alpha chain: BN1209_1671.
(6) dCDP <=> dCTP. ATP + dCDP <=> ADP + dCTP (R02326, EC 2.7.4.6). Catalysed by nucleoside-diphosphate kinase: ndk.
(7) New starting compound: UDP <=> dUDP. dUDP + Thioredoxin disulfide + H2O <=> Thioredoxin + UDP (R02018, EC 1.17.4.1). Catalysed by ribonucleoside-diphosphate reductase alpha chain: BN1209_1671.
(8) dUDP <=> dUTP. ATP + dUDP <=> ADP + dUTP (R02331, EC 2.7.4.6). Catalysed by nucleoside-diphosphate kinase: ndk.

Reaction sequence 5
(1) UDP <=> dUDP. Reaction R02018 (BN1209_1671), as in step 7 of reaction sequence 4.
(2) dUDP <=> dUTP. Reaction R02331 (ndk), as in step 8 of reaction sequence 4.
(3) dUTP => dUMP. dUTP + H2O <=> dUMP + Diphosphate (R02100, EC 3.6.1.23). Catalysed by dUTP diphosphatase: dut (BN1209_0272).
(4) dUMP => dTMP. dUMP + 5,10-Methylenetetrahydrofolate <=> Dihydrofolate + dTMP (R02101, EC 2.1.1.45). Catalysed by thymidylate synthase: thyA (BN1209_0576).
(5) dTMP => dTDP. ATP + dTMP <=> ADP + dTDP (R02094, EC 2.7.4.9). Catalysed by dTMP kinase: tmk (BN1209_0880).
(6) dTDP <=> dTTP. ATP + dTDP <=> ADP + dTTP (R02093, EC 2.7.4.6). Catalysed by nucleoside-diphosphate kinase: ndk.

Reaction sequence 6 (genes listed for only part of it)
(1) AMP => IMP. Reaction R00181. No gene is listed for this step.
(2) IMP => Inosine. IMP + H2O <=> Inosine + Orthophosphate (R01126, EC 3.1.3.5). Catalysed by 5'/3'-nucleotidase: surE (BN1209_1054).
(3) From the substrate of step 1: AMP => Adenosine. AMP + H2O <=> Adenosine + Orthophosphate (R00183, EC 3.1.3.5). Catalysed by 5'/3'-nucleotidase: surE.
(4) Adenosine => Inosine. Adenosine + H2O <=> Inosine + Ammonia (R01560, EC 3.5.4.4). Catalysed by purine-nucleoside/S-methyl-5'-thioadenosine phosphorylase / adenosine deaminase: yfiH (BN1209_0814).
(5) Inosine <=> Hypoxanthine. Inosine + Orthophosphate <=> Hypoxanthine + alpha-D-Ribose 1-phosphate (R01863, EC 2.4.2.1). Catalysed by purine-nucleoside/S-methyl-5'-thioadenosine phosphorylase / adenosine deaminase: yfiH; purine/pyrimidine-nucleoside phosphorylase: BN1209_0997.
(6) Hypoxanthine => Xanthine. Reaction R01768 or R01769. No gene is listed for this step.
(7) Xanthine => Urate. Reaction R02103 or R02107. No gene is listed for this step.

Reaction sequence 7 (genes listed for only part of it)
(1) GMP => Guanosine. GMP + H2O <=> Guanosine + Orthophosphate (R01227, EC 3.1.3.5). Catalysed by 5'/3'-nucleotidase: surE.
(2) Guanosine <=> Guanine. Guanosine + Orthophosphate <=> Guanine + alpha-D-Ribose 1-phosphate (R02147, EC 2.4.2.1). Catalysed by purine-nucleoside/S-methyl-5'-thioadenosine phosphorylase / adenosine deaminase: yfiH; purine/pyrimidine-nucleoside phosphorylase: BN1209_0997.
(3) Guanine => Xanthine. Reaction R01676. No gene is listed for this step.
(4) Xanthine => Urate. Reaction R02103 or R02107. No gene is listed for this step.

Further reactions
- Hypoxanthine => IMP. IMP + Diphosphate <=> Hypoxanthine + 5-Phospho-alpha-D-ribose 1-diphosphate (R01132, EC 2.4.2.8). Catalysed by hypoxanthine phosphoribosyltransferase: BN1209_0939.
- dGTP => Deoxyguanosine. dGTP + H2O <=> Deoxyguanosine + Triphosphate (R01856, EC 3.1.5.1). Catalysed by dGTPase: BN1209_1653.
- dGMP => Deoxyguanosine. dGMP + H2O <=> Deoxyguanosine + Orthophosphate (R01968, EC 3.1.3.5). Catalysed by 5'/3'-nucleotidase: surE.
- Guanine => GMP. GMP + Diphosphate <=> Guanine + 5-Phospho-alpha-D-ribose 1-diphosphate (R01229, EC 2.4.2.8). Catalysed by hypoxanthine phosphoribosyltransferase: BN1209_0939.
- dGMP <=> dGDP. ATP + dGMP <=> ADP + dGDP (R02090, EC 2.7.4.8). Catalysed by guanylate kinase: gmk.
- Uracil => UMP. UMP + Diphosphate <=> Uracil + 5-Phospho-alpha-D-ribose 1-diphosphate (R00966, EC 2.4.2.9). Catalysed by pyrimidine operon attenuation protein / uracil phosphoribosyltransferase: pyrR (BN1209_0477).
- UMP => Uridine. UMP + H2O <=> Uridine + Orthophosphate (R00963, EC 3.1.3.5). Catalysed by 5'/3'-nucleotidase: surE.
- Uridine <=> Uracil. Uridine + Orthophosphate <=> Uracil + alpha-D-Ribose 1-phosphate (R01876, EC 2.4.2.2). Catalysed by purine/pyrimidine-nucleoside phosphorylase: BN1209_0997.
- CMP => Cytidine. CMP + H2O <=> Cytidine + Orthophosphate (R00511, EC 3.1.3.5). Catalysed by 5'/3'-nucleotidase: surE.
- CMP <=> CDP. ATP + CMP <=> ADP + CDP (R00512, EC 2.7.4.25). Catalysed by CMP/dCMP kinase: cmk (BN1209_0591).
- Cytidine <=> Cytosine. Cytidine + Orthophosphate <=> Cytosine + alpha-D-Ribose 1-phosphate (R02296, EC 2.4.2.2). Catalysed by purine/pyrimidine-nucleoside phosphorylase: BN1209_0997.
- dUMP => dUDP. ATP + dUMP <=> ADP + dUDP (R02098, EC 2.7.4.9). Catalysed by dTMP kinase: tmk.
- dUMP => Deoxyuridine. dUMP + H2O <=> Deoxyuridine + Orthophosphate (R02102, EC 3.1.3.5). Catalysed by 5'/3'-nucleotidase: surE.
- dCMP => Deoxycytidine. dCMP + H2O <=> Deoxycytidine + Orthophosphate (R01664, EC 3.1.3.5). Catalysed by 5'/3'-nucleotidase: surE.
- dCMP <=> dCDP. ATP + dCMP <=> ADP + dCDP (R01665, EC 2.7.4.25). Catalysed by CMP/dCMP kinase: cmk.
- dCTP => dUTP. dCTP + H2O <=> dUTP + Ammonia (R02325, EC 3.5.4.13). Catalysed by dCTP deaminase: dcd (BN1209_0579).
- dTMP => Thymidine. dTMP + H2O <=> Thymidine + Orthophosphate (R01569, EC 3.1.3.5). Catalysed by 5'/3'-nucleotidase: surE.
- Thymidine <=> Thymine. Thymidine + Orthophosphate <=> Thymine + 2-Deoxy-D-ribose 1-phosphate (R01570, EC 2.4.2.2). Catalysed by purine/pyrimidine-nucleoside phosphorylase: BN1209_0997.
- dTTP => dTMP. dTTP + H2O <=> dTMP + Diphosphate (R11323, EC 3.6.1.-). Catalysed by nucleoside triphosphate pyrophosphatase: BN1209_0465.
- Adenosine <=> AMP. ATP + Adenosine <=> ADP + AMP (R00185, EC 2.7.1.20). Catalysed by adenosine kinase: BN1209_0359.
- Adenosine <=> Adenine. Adenosine + Orthophosphate <=> Adenine + alpha-D-Ribose 1-phosphate (R01561, EC 2.4.2.1). Catalysed by purine-nucleoside/S-methyl-5'-thioadenosine phosphorylase / adenosine deaminase: yfiH; purine/pyrimidine-nucleoside phosphorylase: BN1209_0997.
- Xanthine => Xanthosine 5'-phosphate. Xanthosine 5'-phosphate + Diphosphate <=> Xanthine + 5-Phospho-alpha-D-ribose 1-diphosphate (R02142, EC 2.4.2.8). Catalysed by hypoxanthine phosphoribosyltransferase: BN1209_0939.
- Xanthosine 5'-phosphate => Xanthosine. Xanthosine 5'-phosphate + H2O <=> Xanthosine + Orthophosphate (R02719, EC 3.1.3.5). Catalysed by 5'/3'-nucleotidase: surE.
- Xanthosine <=> Xanthine. Xanthosine + Orthophosphate <=> Xanthine + alpha-D-Ribose 1-phosphate (R02297, EC 2.4.2.1). Catalysed by purine/pyrimidine-nucleoside phosphorylase: BN1209_0997.
- UTP => UMP. UTP + H2O <=> UMP + Diphosphate (R00662, EC 3.6.1.-). Catalysed by nucleoside triphosphate pyrophosphatase: BN1209_0465.
- CTP => CMP. CTP + H2O <=> CMP + Diphosphate (R00515, EC 3.6.1.-). Catalysed by nucleoside triphosphate pyrophosphatase: BN1209_0465.
- XTP => Xanthosine 5'-phosphate. XTP + H2O <=> Xanthosine 5'-phosphate + Diphosphate (R02720, EC 3.6.1.66). Catalysed by XTP/dITP diphosphohydrolase: yggV (BN1209_0026).
- dIDP <=> dITP. ATP + dIDP <=> ADP + dITP (R03530, EC 2.7.4.6). Catalysed by nucleoside-diphosphate kinase: ndk.
- dITP => 2'-Deoxyinosine 5'-phosphate. dITP + H2O <=> 2'-Deoxyinosine 5'-phosphate + Diphosphate (R03531, EC 3.6.1.66). Catalysed by XTP/dITP diphosphohydrolase: yggV.
- 2'-Deoxyinosine 5'-phosphate => Deoxyinosine. 2'-Deoxyinosine 5'-phosphate + H2O <=> Deoxyinosine + Orthophosphate (R12958, EC 3.1.3.5). Catalysed by 5'/3'-nucleotidase: surE.
- IDP <=> ITP. ATP + IDP <=> ADP + ITP (R00722, EC 2.7.4.6). Catalysed by nucleoside-diphosphate kinase: ndk.
- dAMP <=> dADP. ATP + dAMP <=> ADP + dADP (R01547, EC 2.7.4.3). Catalysed by adenylate kinase: adk.
- dAMP => Deoxyadenosine. dAMP + H2O <=> Deoxyadenosine + Orthophosphate (R02088, EC 3.1.3.5). Catalysed by 5'/3'-nucleotidase: surE.

Name of this pathway: Nucleotide metabolism - Candidatus Methylopumilus turicensis
KEGG pathway mbac01232
Class: Pathway map

Modules complete in this genome
- Adenine ribonucleotide biosynthesis, IMP => ADP,ATP (M00049)
- Guanine ribonucleotide biosynthesis, IMP => GDP,GTP (M00050)
- Pyrimidine ribonucleotide biosynthesis, UMP => UDP/UTP,CDP/CTP (M00052)
